lgmncmodiMM904_NADcorrected_1127_MTHFDi (tlawrence3/Tasmanian-Devil): Alanine and Aspartate Metabolism
Organism: Saccharomyces cerevisiae S288C
7 reactions and 9 genes.
The model file names no subsystems; reactions are grouped by the subsystem or pathway that their identifiers have in BiGG, VMH, KEGG or MetaCyc, so a group may be only a fragment of its pathway.

1. L-alanine transaminase, EC 2.6.1.2
   2_Oxoglutarate + L_Alanine ⇌ L_Glutamate + Pyruvate  (cytosol)
   Genes: ALT2 [YDR111C]

2. Aspartate transaminase, EC 2.6.1.1
   2_Oxoglutarate + L_Aspartate ⇌ L_Glutamate + Oxaloacetate  (cytosol)
   Genes: AAT2 [YLR027C]

3. ASADi
   4 Phospho L aspartate → L Aspartate 4 semialdehyde  (cytosol)
   Genes: HOM2 [YDR158W]

4. Aspartate transaminase, EC 2.6.1.1
   2_Oxoglutarate + L_Aspartate ⇌ L_Glutamate + Oxaloacetate  (mitochondrion)
   Genes: AAT1 [YKL106W]

5. ARGSSr
   L_Aspartate + L_Citrulline ⇌ N omega L Arginino succinate  (cytosol)
   Genes: ARG1 [YOL058W]

6. L-asparaginase, EC 3.5.1.1, 3.5.1.38, 3.5.5.4
   L_Asparagine → L_Aspartate  (cytosol)
   Genes: ASP1 [YDR321W]

7. Asparagine synthase (glutamine-hydrolysing), EC 6.3.5.4
   L_Aspartate + L_Glutamine → L_Asparagine + L_Glutamate  (cytosol)
   Genes: YML096W or ASN2 [YGR124W] or ASN1 [YPR145W]